One subsystem of Lactobacillus reuteri strain 601f (Tjmoutinho/Lactobacillus), a genome-scale metabolic model of Limosilactobacillus reuteri: 90 reactions and 65 genes.
The model file names no subsystems; reactions are grouped by the subsystem or pathway that their identifiers have in BiGG, VMH, KEGG or MetaCyc, so a group may be only a fragment of its pathway.

reaction | equation | compartment | EC | gene rule | PMID
Urea transport via facilitate diffusion | Urea [extracellular] <-> Urea [cytosol] | several | - | 1598_._322_._peg_._947 | -
hydrogenase (ubiquinone-8: 2 protons) | 2 H+ [cytosol] + H2 [cytosol] + Ubiquinone-8 [cytosol] -> 2 H+ [extracellular] + Ubiquinol-8 [cytosol] | several | 1.18.99.1 | 1598_._322_._peg_._1720 or 1598_._322_._peg_._1721 | -
L-methionine R-oxide transport via ABC system | H2O [cytosol] + ATP [cytosol] + L-methionine R-oxide [extracellular] -> ADP [cytosol] + Phosphate [cytosol] + H+ [cytosol] + L-methionine R-oxide [cytosol] | several | - | (1598_._322_._peg_._2027 or 1598_._322_._peg_._2070 or 1598_._322_._peg_._70) and 1598_._322_._peg_._2029 | -
Lead (Pb+2) ABC transporter | H2O [cytosol] + ATP [cytosol] + Pb [cytosol] -> ADP [cytosol] + Phosphate [cytosol] + H+ [cytosol] + Pb [extracellular] | several | - | 1598_._322_._peg_._1537 or 1598_._322_._peg_._742 or 1598_._322_._peg_._897 | -
glycine transport in/out via proton symport | Glycine [extracellular] + H+ [extracellular] <-> Glycine [cytosol] + H+ [cytosol] | several | 2.A.3.1.- | 1598_._322_._peg_._1905 or 1598_._322_._peg_._2250 or 1598_._322_._peg_._540 | -
salicin transport via PEP:Pyr PTS | Phosphoenolpyruvate [cytosol] + Salicin [extracellular] <-> Pyruvate [cytosol] + Salicin-6P [cytosol] | several | - | 1598_._322_._peg_._1319 or 1598_._322_._peg_._933 | -
D-glucosamine transport via PEP:Pyr PTS | Phosphoenolpyruvate [cytosol] + GLUM [extracellular] <-> Pyruvate [cytosol] + D-Glucosamine phosphate [cytosol] | several | - | 1598_._322_._peg_._1319 or 1598_._322_._peg_._933 | -
D-fructose transport via PEP:Pyr PTS | Phosphoenolpyruvate [cytosol] + D-Fructose [extracellular] <-> Pyruvate [cytosol] + D-fructose-1-phosphate [cytosol] | several | - | 1598_._322_._peg_._1319 or 1598_._322_._peg_._933 | -
mannitol transport via PEP:Pyr PTS | Phosphoenolpyruvate [cytosol] + D-Mannitol [extracellular] <-> Pyruvate [cytosol] + D-mannitol-1-phosphate [cytosol] | several | - | 1598_._322_._peg_._1319 or 1598_._322_._peg_._933 | -
maltose transport via PEP:Pyr PTS | Phosphoenolpyruvate [cytosol] + Maltose [extracellular] <-> Pyruvate [cytosol] + maltose-6-phosphate [cytosol] | several | - | 1598_._322_._peg_._1319 or 1598_._322_._peg_._933 | -
sucrose transport via PEP:Pyr PTS | Phosphoenolpyruvate [cytosol] + Sucrose [extracellular] <-> Pyruvate [cytosol] + 6-Phosphosucrose [cytosol] | several | - | 1598_._322_._peg_._1319 or 1598_._322_._peg_._933 | -
Galactitol transport via PEP:Pyr PTS | Phosphoenolpyruvate [cytosol] + Dulcose [extracellular] <-> Pyruvate [cytosol] + Galactitol 1-phosphate [cytosol] | several | - | (1598_._322_._peg_._1319 or 1598_._322_._peg_._933) and 1598_._322_._peg_._2178 | -
N-Acetyl-D-glucosamine transport via PEP:Pyr PTS | Phosphoenolpyruvate [cytosol] + N-Acetyl-D-glucosamine [extracellular] <-> Pyruvate [cytosol] + N-Acetyl-D-glucosamine 6-phosphate [cytosol] | several | - | 1598_._322_._peg_._1319 or 1598_._322_._peg_._933 | -
arbutin transport via PEP:Pyr PTS | Phosphoenolpyruvate [cytosol] + Ursin [extracellular] <-> Pyruvate [cytosol] + Arbutin-6P [cytosol] | several | - | 1598_._322_._peg_._1319 or 1598_._322_._peg_._933 | -
D-sorbitol transport via PEP:Pyr PTS | Phosphoenolpyruvate [cytosol] + Sorbitol [extracellular] <-> Pyruvate [cytosol] + Sorbitol 6-phosphate [cytosol] | several | - | 1598_._322_._peg_._1319 or 1598_._322_._peg_._933 | -
D-mannose transport via PEP:Pyr PTS | Phosphoenolpyruvate [cytosol] + D-Mannose [extracellular] <-> Pyruvate [cytosol] + D-mannose-6-phosphate [cytosol] | several | - | 1598_._322_._peg_._1319 or 1598_._322_._peg_._933 | -
D-glucose transport via PEP:Pyr PTS | D-Glucose [extracellular] + Phosphoenolpyruvate [cytosol] <-> Pyruvate [cytosol] + D-glucose-6-phosphate [cytosol] | several | - | 1598_._322_._peg_._1319 or 1598_._322_._peg_._933 | -
trehalose transport via PEP:Pyr PTS | Phosphoenolpyruvate [cytosol] + TRHL [extracellular] <-> Pyruvate [cytosol] + Trehalose 6-phosphate [cytosol] | several | - | 1598_._322_._peg_._1319 or 1598_._322_._peg_._933 | -
cellobiose transport via PEP:Pyr PTS | Phosphoenolpyruvate [cytosol] + CELB [extracellular] <-> Pyruvate [cytosol] + cellobiose 6-phoshate [cytosol] | several | - | 1598_._322_._peg_._146 | -
Cadmium-translocating P-type ATPase | H2O [cytosol] + ATP [cytosol] + Cd2+ [cytosol] -> ADP [cytosol] + Phosphate [cytosol] + H+ [cytosol] + Cd2+ [extracellular] | several | 3.6.3.3, 3.6.3.46, 3.A.3.-.- | 1598_._322_._peg_._1537 or 1598_._322_._peg_._742 or 1598_._322_._peg_._897 | -
H2Ot5 | H2O [cytosol] -> H2O [extracellular] | several | - | - | -
Na+/glutamate symport | L-Glutamate [extracellular] + Na+ [extracellular] <-> L-Glutamate [cytosol] + Na+ [cytosol] | several | - | 1598_._322_._peg_._1147 or 1598_._322_._peg_._214 | -
4-aminobutyrate/glutamate antiport | L-Glutamate [extracellular] + GABA [cytosol] <-> L-Glutamate [cytosol] + GABA [extracellular] | several | - | 1598_._322_._peg_._1543 | -
glycerol-3-phosphate transport in via proton symport | H+ [extracellular] + Glycerol-3-phosphate [extracellular] <-> H+ [cytosol] + Glycerol-3-phosphate [cytosol] | several | - | 1598_._322_._peg_._1880 | -
L-arabinose transport via proton symport | H+ [extracellular] + L-Arabinose [extracellular] <-> H+ [cytosol] + L-Arabinose [cytosol] | several | - | 1598_._322_._peg_._1297 or 1598_._322_._peg_._1400 | -
D-gluconate transport via proton symport, reversible | H+ [extracellular] + GLCN [extracellular] <-> H+ [cytosol] + GLCN [cytosol] | several | - | 1598_._322_._peg_._1197 | -
Ammonia transport via diffusion | NH3 [extracellular] <-> NH3 [cytosol] | several | - | 1598_._322_._peg_._946 | -
arginine/ornithine antiporter | L-Arginine [extracellular] + Ornithine [cytosol] <-> L-Arginine [cytosol] + Ornithine [extracellular] | several | - | 1598_._322_._peg_._1330 or 1598_._322_._peg_._1331 or 1598_._322_._peg_._1827 or 1598_._322_._peg_._2328 or 1598_._322_._peg_._924 | -
iron (II) transport via ABC system | H2O [cytosol] + ATP [cytosol] + Fe2+ [extracellular] -> ADP [cytosol] + Phosphate [cytosol] + H+ [cytosol] + Fe2+ [cytosol] | several | - | 1598_._322_._peg_._1008 | -
NMN permease | Nicotinamide ribonucleotide [extracellular] <-> Nicotinamide ribonucleotide [cytosol] | several | - | 1598_._322_._peg_._681 | -
phosphate-transporting ATPase | H2O [cytosol] + ATP [cytosol] + Phosphate [extracellular] <-> ADP [cytosol] + 2 Phosphate [cytosol] + H+ [cytosol] | several | 3.6.3.27, 3.A.1.7.-, 7.3.2.1 | 1598_._322_._peg_._961 and 1598_._322_._peg_._962 and 1598_._322_._peg_._963 and 1598_._322_._peg_._964 | -
nonpolar-amino-acid-transporting ATPase | H2O [cytosol] + ATP [cytosol] + L-Methionine [extracellular] -> ADP [cytosol] + Phosphate [cytosol] + L-Methionine [cytosol] + H+ [cytosol] | several | 3.6.3.22 | (1598_._322_._peg_._2027 or 1598_._322_._peg_._2070 or 1598_._322_._peg_._70) and 1598_._322_._peg_._2029 | -
cytochrome oxidase bo3 (ubiquinol-8: 2.5 protons) | 0.5 O2 [cytosol] + 2.5 H+ [cytosol] + Ubiquinol-8 [cytosol] -> H2O [cytosol] + 2.5 H+ [extracellular] + Ubiquinone-8 [cytosol] | several | - | (1598_._322_._peg_._1720 or 1598_._322_._peg_._1721) and 1598_._322_._peg_._1719 | -
zinc transport via ABC system | H2O [cytosol] + ATP [cytosol] + Zn2+ [extracellular] -> ADP [cytosol] + Phosphate [cytosol] + Zn2+ [cytosol] + H+ [cytosol] | several | 3.A.1.15.-, 7.2.2.s | 1598_._322_._peg_._161 | -
NADH dehydrogenase (demethylmenaquinone-8 & 2.8 protons) | NADH [cytosol] + 3.8 H+ [cytosol] + 2-Demethylmenaquinone 8 [cytosol] <-> NAD [cytosol] + 2.8 H+ [extracellular] + 2-Demethylmenaquinol 8 [cytosol] | several | 1.6.5.3 | 1598_._322_._peg_._173 | -
D-serine transport via proton symport | H+ [extracellular] + D-Serine [extracellular] <-> H+ [cytosol] + D-Serine [cytosol] | several | 2.A.3.1.- | 1598_._322_._peg_._1905 or 1598_._322_._peg_._2250 or 1598_._322_._peg_._540 | -
SERt2 | L-Serine [extracellular] + H+ [extracellular] <-> L-Serine [cytosol] + H+ [cytosol] | several | 2.A.42.-.- | 1598_._322_._peg_._1905 or 1598_._322_._peg_._2250 or 1598_._322_._peg_._540 | -
D-xylose transport in via proton symport | H+ [extracellular] + Xylose [extracellular] <-> H+ [cytosol] + Xylose [cytosol] | several | - | (1598_._322_._peg_._1297 or 1598_._322_._peg_._1400) or (1598_._322_._peg_._1711 or 1598_._322_._peg_._2368) or 1598_._322_._peg_._1100 | -
D-methionine transport via ABC system | H2O [cytosol] + ATP [cytosol] + D-Methionine [extracellular] -> ADP [cytosol] + Phosphate [cytosol] + H+ [cytosol] + D-Methionine [cytosol] | several | 7.4.2.j | (1598_._322_._peg_._2027 or 1598_._322_._peg_._2070 or 1598_._322_._peg_._70) and 1598_._322_._peg_._2029 | -
Xanthine ion-coupled transport | H+ [extracellular] + XAN [extracellular] <-> H+ [cytosol] + XAN [cytosol] | several | 2.A.40.-.- | 1598_._322_._peg_._2326 | -
NADH dehydrogenase (ubiquinone-8 & 3.5 protons) | NADH [cytosol] + 4.5 H+ [cytosol] + Ubiquinone-8 [cytosol] <-> NAD [cytosol] + 3.5 H+ [extracellular] + Ubiquinol-8 [cytosol] | several | 1.6.5.3 | 1598_._322_._peg_._173 | -
riboflavin transport in via proton symport | H+ [extracellular] + Riboflavin [extracellular] <-> H+ [cytosol] + Riboflavin [cytosol] | several | - | 1598_._322_._peg_._1036 | -
D-alanine transport via proton symport | H+ [extracellular] + D-Alanine [extracellular] <-> H+ [cytosol] + D-Alanine [cytosol] | several | 2.A.3.1.- | (1598_._322_._peg_._1905 or 1598_._322_._peg_._2250 or 1598_._322_._peg_._540) or (1598_._322_._peg_._1905 or 1598_._322_._peg_._2250 or 1598_._322_._peg_._540) | -
D-galactose transport in via proton symport | H+ [extracellular] + Galactose [extracellular] <-> H+ [cytosol] + Galactose [cytosol] | several | - | (1598_._322_._peg_._1297 or 1598_._322_._peg_._1400) or 1598_._322_._peg_._1985 | -
Na+/malate symporter | L-Malate [extracellular] + Na+ [extracellular] <-> L-Malate [cytosol] + Na+ [cytosol] | several | - | 1598_._322_._peg_._1238 | -
Maltose permease MAL31 | H+ [extracellular] + L-Malate [extracellular] <-> H+ [cytosol] + L-Malate [cytosol] | several | 2.A.56.-.- | 1598_._322_._peg_._1238 | -
L-lysine reversible transport via proton symport | L-Lysine [extracellular] + H+ [extracellular] <-> L-Lysine [cytosol] + H+ [cytosol] | several | - | 1598_._322_._peg_._648 | -
ATP phosphohydrolase (ferric-ion-transporting) | H2O [cytosol] + ATP [cytosol] + fe3 [extracellular] -> ADP [cytosol] + Phosphate [cytosol] + H+ [cytosol] + fe3 [cytosol] | several | 3.6.3.30, 7.2.2.e | - | -
Proton sodium antiport | H+ [cytosol] + Na+ [extracellular] <-> H+ [extracellular] + Na+ [cytosol] | several | - | 1598_._322_._peg_._2017 or 1598_._322_._peg_._2186 or (1598_._322_._peg_._2186 and 1598_._322_._peg_._890) | -
manganese transport in via proton symport | Mn2+ [extracellular] + H+ [extracellular] -> Mn2+ [cytosol] + H+ [cytosol] | several | 2.A.55.-.- | 1598_._322_._peg_._1245 or 1598_._322_._peg_._914 | -
cobalt transport in/out via permease (no H+) | Co2+ [cytosol] <-> Co2+ [extracellular] | several | - | 1598_._322_._peg_._2324 | -
Nitrate reductase (Ubiquinol-8) | 2 H+ [cytosol] + Nitrate [cytosol] + Ubiquinol-8 [cytosol] -> H2O [cytosol] + 2 H+ [extracellular] + Nitrite [cytosol] + Ubiquinone-8 [cytosol] | several | 1.7.99.4 | 1598_._322_._peg_._829 and 1598_._322_._peg_._830 and 1598_._322_._peg_._831 and 1598_._322_._peg_._832 | -
Nitrate reductase (Menaquinol-8) | 2 H+ [cytosol] + Nitrate [cytosol] + Menaquinol 8 [cytosol] <-> H2O [cytosol] + 2 H+ [extracellular] + Nitrite [cytosol] + Menaquinone 8 [cytosol] | several | - | 1598_._322_._peg_._829 and 1598_._322_._peg_._830 and 1598_._322_._peg_._831 and 1598_._322_._peg_._832 | -
NADH dehydrogenase (menaquinone-8 & 2 protons) | NADH [cytosol] + 3 H+ [cytosol] + Menaquinone 8 [cytosol] -> NAD [cytosol] + 2 H+ [extracellular] + Menaquinol 8 [cytosol] | several | 1.6.5.3 | 1598_._322_._peg_._173 | -
cytochrome oxidase bd (menaquinol-8: 2 protons) | 0.5 O2 [cytosol] + 2 H+ [cytosol] + Menaquinol 8 [cytosol] -> H2O [cytosol] + 2 H+ [extracellular] + Menaquinone 8 [cytosol] | several | - | (1598_._322_._peg_._1720 or 1598_._322_._peg_._1721) or 1598_._322_._peg_._1719 | -
L-methionine S-oxide transport via ABC system | H2O [cytosol] + ATP [cytosol] + L-Methionine S-oxide [extracellular] -> ADP [cytosol] + Phosphate [cytosol] + H+ [cytosol] + L-Methionine S-oxide [cytosol] | several | - | (1598_._322_._peg_._2027 or 1598_._322_._peg_._2070 or 1598_._322_._peg_._70) and 1598_._322_._peg_._2029 | -
chlorideion transport out via diffusion | Cl- [cytosol] <-> Cl- [extracellular] | several | - | 1598_._322_._peg_._538 | -
Transport of a-ketoglutarate, extracellular | 2-Oxoglutarate [extracellular] + H+ [extracellular] <-> 2-Oxoglutarate [cytosol] + H+ [cytosol] | several | 2.A.1.6.- | 1598_._322_._peg_._1238 | -
Mercury (Hg+2) ABC transporter | H2O [cytosol] + ATP [cytosol] + Hg2+ [cytosol] -> ADP [cytosol] + Phosphate [cytosol] + H+ [cytosol] + Hg2+ [extracellular] | several | - | 1598_._322_._peg_._1537 or 1598_._322_._peg_._742 or 1598_._322_._peg_._897 | -
Hypoxanthine ion-coupled transport | H+ [extracellular] + HYXN [extracellular] <-> H+ [cytosol] + HYXN [cytosol] | several | - | 1598_._322_._peg_._20 | -
Biotin ABC transporter | H2O [cytosol] + ATP [cytosol] + BIOT [extracellular] -> ADP [cytosol] + Phosphate [cytosol] + H+ [cytosol] + BIOT [cytosol] | several | - | 1598_._322_._peg_._1769 | -
O2 transport via diffusion | O2 [extracellular] <-> O2 [cytosol] | several | - | - | -
Uracil permease | H+ [extracellular] + Uracil [extracellular] <-> H+ [cytosol] + Uracil [cytosol] | several | 2.A.40.-.- | 1598_._322_._peg_._1315 | -
ATP phosphohydrolase (polar-amino-acid-importing) | H2O [cytosol] + ATP [cytosol] + L-Glutamine [extracellular] -> ADP [cytosol] + Phosphate [cytosol] + L-Glutamine [cytosol] + H+ [cytosol] | several | 3.6.3.21, 7.4.2.1 | 1598_._322_._peg_._659 | -
Potassium uptake | K+ [extracellular] <-> K+ [cytosol] | several | 1.A.1.-.- | 1598_._322_._peg_._1596 | -
thiamine transport via ABC system | H2O [cytosol] + ATP [cytosol] + Thiamin [extracellular] -> ADP [cytosol] + Phosphate [cytosol] + H+ [cytosol] + Thiamin [cytosol] | several | 7.6.2.p | 1598_._322_._peg_._2188 and 1598_._322_._peg_._2189 | -
CO2 transporter via diffusion | CO2 [extracellular] <-> CO2 [cytosol] | several | - | - | -
sulfate transport in via proton symport | Sulfate [extracellular] + H+ [extracellular] -> Sulfate [cytosol] + H+ [cytosol] | several | 2.A.53.-.- | - | -
Guanosine ion-coupled transport | H+ [extracellular] + Guanosine [extracellular] -> H+ [cytosol] + Guanosine [cytosol] | several | - | - | -
CoA transporter | CoA [extracellular] -> CoA [cytosol] | several | - | - | -
Heme transport via ABC system | H2O [cytosol] + ATP [cytosol] + Heme [extracellular] -> ADP [cytosol] + Phosphate [cytosol] + Heme [cytosol] + H+ [cytosol] | several | - | - | -
spermidine transport via ABC system | H2O [cytosol] + ATP [cytosol] + Spermidine [extracellular] -> ADP [cytosol] + Phosphate [cytosol] + H+ [cytosol] + Spermidine [cytosol] | several | 3.6.3.31 | - | -
folate transport via proton simport | H+ [extracellular] + Folate [extracellular] -> H+ [cytosol] + Folate [cytosol] | several | - | - | -
S-Adenosyl-L-homocysteine transporter | S-Ribosylhomocysteine [extracellular] -> S-Ribosylhomocysteine [cytosol] | several | - | - | -
L-valine transport in via proton symport | H+ [extracellular] + L-Valine [extracellular] -> H+ [cytosol] + L-Valine [cytosol] | several | - | - | -
calcium transport in/out via proton antiporter | Ca2+ [extracellular] + H+ [cytosol] -> Ca2+ [cytosol] + H+ [extracellular] | several | 2.A.19.-.- | - | -
chorismate transport in/out via proton symport | H+ [extracellular] + Chorismate [extracellular] -> H+ [cytosol] + Chorismate [cytosol] | several | - | - | -
Branched chain amino acid:H+ symporter (Isoleucine) | H+ [extracellular] + L-Isoleucine [extracellular] -> H+ [cytosol] + L-Isoleucine [cytosol] | several | - | - | -
Branched chain amino acid:H+ symporter (Leucine) | H+ [extracellular] + L-Leucine [extracellular] -> H+ [cytosol] + L-Leucine [cytosol] | several | - | - | -
PHEt6 | L-Phenylalanine [extracellular] + H+ [extracellular] -> L-Phenylalanine [cytosol] + H+ [cytosol] | several | 2.A.3.1.- | - | -
4-Hydroxybenzoate transport via proton symport | H+ [extracellular] + 4-Hydroxybenzoate [extracellular] -> H+ [cytosol] + 4-Hydroxybenzoate [cytosol] | several | - | - | -
TYRt6 | H+ [extracellular] + L-Tyrosine [extracellular] -> H+ [cytosol] + L-Tyrosine [cytosol] | several | 2.A.3.1.- | - | -
L-tryptophan transport in via proton symport | L-Tryptophan [extracellular] + H+ [extracellular] -> L-Tryptophan [cytosol] + H+ [cytosol] | several | 2.A.3.1.- | - | -
Octadecanoate transport via proton symport | H+ [extracellular] + ocdca [extracellular] -> H+ [cytosol] + ocdca [cytosol] | several | - | - | -
oligopeptide-transporting ATPase | H2O [cytosol] + ATP [cytosol] + Ala-Leu [extracellular] -> ADP [cytosol] + Phosphate [cytosol] + H+ [cytosol] + Ala-Leu [cytosol] | several | 3.6.3.23, 3.A.1.5.- | - | -
HISt2 | H+ [extracellular] + L-Histidine [extracellular] -> H+ [cytosol] + L-Histidine [cytosol] | several | - | - | -
Copper transport via ABC system | H2O [cytosol] + ATP [cytosol] + Cu2+ [extracellular] -> ADP [cytosol] + Phosphate [cytosol] + Cu2+ [cytosol] + H+ [cytosol] | several | - | 1598_._322_._peg_._1537 or 1598_._322_._peg_._742 or 1598_._322_._peg_._897 | -
Copper-transporting ATPase | H2O [cytosol] + ATP [cytosol] + Cu2+ [cytosol] -> ADP [cytosol] + Phosphate [cytosol] + Cu2+ [extracellular] + H+ [cytosol] | several | 3.6.3.-, 3.6.3.4, 3.A.3.-.- | 1598_._322_._peg_._1537 or 1598_._322_._peg_._742 or 1598_._322_._peg_._897 | -
Mg2+-importing ATPase | H2O [cytosol] + ATP [cytosol] + Mg [extracellular] -> ADP [cytosol] + Phosphate [cytosol] + H+ [cytosol] + Mg [cytosol] | several | 3.6.3.2, 7.2.2.m | - | -
magnesium transport in/out via permease (no H+) | Mg [cytosol] <-> Mg [extracellular] | several | 1.A.35.-.- | 1598_._322_._peg_._2324 | -

Subsystem: Transport